A KEGG organism pathway
Organism: Neisseria dumasiana (Prokaryotes > Bacteria > Betaproteobacteria > Neisseria)
Derived from the reference map by orthology, which does not show that the pathway is active here.

## Reaction sequence 1
1. Catechol => 2-Hydroxymuconate semialdehyde. Catechol + Oxygen <=> 2-Hydroxymuconate semialdehyde (R00816, EC 1.13.11.2). Catalysed by catechol 2,3-dioxygenase: LVJ88_00600.
2. 2-Hydroxymuconate semialdehyde => 2-Hydroxymuconate. 2-Hydroxymuconate semialdehyde + NAD+ + H2O <=> 2-Hydroxymuconate + NADH + H+ (R02762, EC 1.2.1.85). Catalysed by aminomuconate-semialdehyde/2-hydroxymuconate-6-semialdehyde dehydrogenase: LVJ88_00605.
3. 2-Hydroxymuconate <=> gamma-Oxalocrotonate (R03966, EC 5.3.2.6). Catalysed by 4-oxalocrotonate tautomerase: LVJ88_00590.
4. gamma-Oxalocrotonate => 2-Hydroxy-2,4-pentadienoate. gamma-Oxalocrotonate <=> 2-Hydroxy-2,4-pentadienoate + CO2 (R02602, EC 4.1.1.77). Catalysed by 2-oxo-3-hexenedioate decarboxylase: dmpH (LVJ88_00585).
5. 2-Hydroxy-2,4-pentadienoate => 4-Hydroxy-2-oxopentanoate. 2-Hydroxy-2,4-pentadienoate + H2O <=> 4-Hydroxy-2-oxopentanoate (R02601, EC 4.2.1.80). Catalysed by 2-oxopent-4-enoate/cis-2-oxohex-4-enoate hydratase: dmpE (LVJ88_00610).
6. 4-Hydroxy-2-oxopentanoate => Pyruvate + Acetaldehyde. Acetaldehyde + Pyruvate <=> 4-Hydroxy-2-oxopentanoate (R00750, EC 4.1.3.39). Catalysed by 4-hydroxy-2-oxovalerate/4-hydroxy-2-oxohexanoate aldolase: dmpG (LVJ88_00580).
7. Acetaldehyde => Acetyl-CoA. Acetaldehyde + CoA + NAD+ <=> Acetyl-CoA + NADH + H+ (R00228, EC 1.2.1.10). Catalysed by acetaldehyde dehydrogenase / alcohol dehydrogenase: adhE (LVJ88_09480); acetaldehyde/propanal dehydrogenase: LVJ88_00575.
8. New starting compound: 4-Methylcatechol => 2-Hydroxy-5-methyl-cis,cis-muconic semialdehyde. 4-Methylcatechol + Oxygen <=> 2-Hydroxy-5-methyl-cis,cis-muconic semialdehyde (R05295, EC 1.13.11.2). Catalysed by catechol 2,3-dioxygenase: LVJ88_00600.
9. 2-Hydroxy-5-methyl-cis,cis-muconic semialdehyde => 2-Hydroxy-5-methyl-cis,cis-muconate. 2-Hydroxy-5-methyl-cis,cis-muconic semialdehyde + NAD+ + H2O <=> 2-Hydroxy-5-methyl-cis,cis-muconate + NADH + H+ (R05353, EC 1.2.1.85). Catalysed by aminomuconate-semialdehyde/2-hydroxymuconate-6-semialdehyde dehydrogenase: LVJ88_00605.
10. 2-Hydroxy-5-methyl-cis,cis-muconate <=> 2-Oxo-5-methyl-cis-muconate (R05389, EC 5.3.2.6). Catalysed by 4-oxalocrotonate tautomerase: LVJ88_00590.
11. 2-Oxo-5-methyl-cis-muconate => 2-Hydroxy-cis-hex-2,4-dienoate. 2-Oxo-5-methyl-cis-muconate <=> 2-Hydroxy-cis-hex-2,4-dienoate + CO2 (R05374, EC 4.1.1.77). Catalysed by 2-oxo-3-hexenedioate decarboxylase: dmpH.
12. 2-Hydroxy-cis-hex-2,4-dienoate => 4-Hydroxy-2-oxohexanoic acid. 2-Hydroxy-cis-hex-2,4-dienoate + H2O <=> 4-Hydroxy-2-oxohexanoic acid (R05864, EC 4.2.1.132). Catalysed by 2-oxopent-4-enoate/cis-2-oxohex-4-enoate hydratase: dmpE.
13. 4-Hydroxy-2-oxohexanoic acid => Pyruvate + Propanal. Propanal + Pyruvate <=> 4-Hydroxy-2-oxohexanoic acid (R05298, EC 4.1.3.43). Catalysed by 4-hydroxy-2-oxovalerate/4-hydroxy-2-oxohexanoate aldolase: dmpG.
14. Propanal => Propanoyl-CoA. Propanal + NAD+ + CoA <=> Propanoyl-CoA + NADH + H+ (R09097, EC 1.2.1.87). Catalysed by acetaldehyde/propanal dehydrogenase: LVJ88_00575.

## Reaction sequence 2
1. Benzene => Phenol. Benzene + Oxygen + NADH + H+ <=> Phenol + NAD+ + H2O (R10042, EC 1.14.13.244). Catalysed by phenol/toluene 2-monooxygenase (NADH) P3/A3: LVJ88_00560; phenol/toluene 2-monooxygenase (NADH) P1/A1: LVJ88_00550; phenol/toluene 2-monooxygenase (NADH) P2/A2: LVJ88_00555; phenol/toluene 2-monooxygenase (NADH) P4/A4: LVJ88_00565; phenol/toluene 2-monooxygenase (NADH) P5/A5: LVJ88_00570; phenol/toluene 2-monooxygenase (NADH) P0/A0: LVJ88_00545.
2. Phenol => Catechol. Phenol + Oxygen + NADH + H+ <=> Catechol + NAD+ + H2O (R10043, EC 1.14.13.244). Catalysed by phenol/toluene 2-monooxygenase (NADH) P3/A3: LVJ88_00560; phenol/toluene 2-monooxygenase (NADH) P1/A1: LVJ88_00550; phenol/toluene 2-monooxygenase (NADH) P2/A2: LVJ88_00555; phenol/toluene 2-monooxygenase (NADH) P4/A4: LVJ88_00565; phenol/toluene 2-monooxygenase (NADH) P5/A5: LVJ88_00570; phenol/toluene 2-monooxygenase (NADH) P0/A0: LVJ88_00545.

## Further reactions
* Catechol => cis,cis-Muconate. Catechol + Oxygen <=> cis,cis-Muconate (R00817, EC 1.13.11.1). Catalysed by catechol 1,2-dioxygenase: LVJ88_04710.
* 4-Methylcatechol => 3-Methyl-cis,cis-hexadienedioate. 4-Methylcatechol + Oxygen <=> 3-Methyl-cis,cis-hexadienedioate (R05299, EC 1.13.11.1). Catalysed by catechol 1,2-dioxygenase: LVJ88_04710.
* 2,3-Dihydroxytoluene => 2-Hydroxy-6-keto-2,4-heptadienoate. 2,3-Dihydroxytoluene + Oxygen <=> 2-Hydroxy-6-keto-2,4-heptadienoate (R04089, EC 1.13.11.2). Catalysed by catechol 2,3-dioxygenase: LVJ88_00600.
* Toluene => o-Cresol. Toluene + Oxygen + NADH + H+ <=> o-Cresol + NAD+ + H2O (R03560, EC 1.14.13.243). Catalysed by phenol/toluene 2-monooxygenase (NADH) P3/A3: LVJ88_00560; phenol/toluene 2-monooxygenase (NADH) P1/A1: LVJ88_00550; phenol/toluene 2-monooxygenase (NADH) P2/A2: LVJ88_00555; phenol/toluene 2-monooxygenase (NADH) P4/A4: LVJ88_00565; phenol/toluene 2-monooxygenase (NADH) P5/A5: LVJ88_00570; phenol/toluene 2-monooxygenase (NADH) P0/A0: LVJ88_00545.
* o-Cresol => 2,3-Dihydroxytoluene. o-Cresol + Oxygen + NADH + H+ <=> 2,3-Dihydroxytoluene + NAD+ + H2O (R03608, EC 1.14.13.243). Catalysed by phenol/toluene 2-monooxygenase (NADH) P3/A3: LVJ88_00560; phenol/toluene 2-monooxygenase (NADH) P1/A1: LVJ88_00550; phenol/toluene 2-monooxygenase (NADH) P2/A2: LVJ88_00555; phenol/toluene 2-monooxygenase (NADH) P4/A4: LVJ88_00565; phenol/toluene 2-monooxygenase (NADH) P5/A5: LVJ88_00570; phenol/toluene 2-monooxygenase (NADH) P0/A0: LVJ88_00545.
* Phenol => 4-Hydroxybenzoate. 4-Hydroxybenzoate <=> Phenol + CO2 (R01238, EC 4.1.1.61). Catalysed by flavin prenyltransferase: LVJ88_08945.
* 4-Hydroxyphenylacetate => 3,4-Dihydroxyphenylacetate. 4-Hydroxyphenylacetate + Oxygen + NADH + H+ <=> 3,4-Dihydroxyphenylacetate + NAD+ + H2O (R02698, EC 1.14.14.9). Catalysed by flavin reductase (NADH): hpaC (LVJ88_00455).
* 3-Vinylcatechol => 2-Hydroxy-6-oxoocta-2,4,7-trienoate. 3-Vinylcatechol + Oxygen <=> 2-Hydroxy-6-oxoocta-2,4,7-trienoate (R05404, EC 1.13.11.2). Catalysed by catechol 2,3-dioxygenase: LVJ88_00600.
* 2-Chloromaleylacetate => 2-Maleylacetate. 2-Chloromaleylacetate + NADH <=> 2-Maleylacetate + NAD+ + Cl- (R05355, EC 1.3.1.32). Catalysed by maleylacetate reductase: LVJ88_04715.
* 1-Hydroxymethylnaphthalene => 1-Naphthaldehyde. 1-Hydroxymethylnaphthalene + NAD+ <=> 1-Naphthaldehyde + NADH + H+ (R06917, EC 1.1.1.1). Catalysed by acetaldehyde dehydrogenase / alcohol dehydrogenase: adhE; alcohol dehydrogenase: LVJ88_05470.
* (2-Naphthyl)methanol => 2-Naphthaldehyde. (2-Naphthyl)methanol + NAD+ <=> 2-Naphthaldehyde + NADH + H+ (R06927, EC 1.1.1.1). Catalysed by acetaldehyde dehydrogenase / alcohol dehydrogenase: adhE; alcohol dehydrogenase: LVJ88_05470.
* 2-Bromomaleylacetate => 2-Maleylacetate. 2-Bromomaleylacetate + NADH + H+ <=> 2-Maleylacetate + NAD+ + Bromide (R07781, EC 1.3.1.32). Catalysed by maleylacetate reductase: LVJ88_04715.

This pathway is Degradation of aromatic compounds - Neisseria dumasiana.
KEGG pathway ndu01220
Class: Pathway map

## Modules complete in this genome
* Benzene degradation, benzene => catechol (M00548)
* Catechol meta-cleavage, catechol => acetyl-CoA / 4-methylcatechol => propanoyl-CoA (M00569)
